Glycolysis / Gluconeogenesis in an organism or community that the file does not name
Subsystem of B_animalis_subsp_lactis_BI_07 (behzadk/ParaGEM), a genome-scale metabolic model of an organism or community that the file does not name. It holds 21 reactions and 24 genes.
The model file names no subsystems; reactions are grouped by the subsystem or pathway that their identifiers have in BiGG, VMH, KEGG or MetaCyc, so a group may be only a fragment of its pathway.

reaction | equation | compartment | EC | gene rule | PMID
ALCD2y: Alcohol dehydrogenase (ethanol, NADP) | Ethanol + Nicotinamide adenine dinucleotide phosphate ⇌ Acetaldehyde + H+ + Nicotinamide adenine dinucleotide phosphate - reduced | cytosol | 1.1.1.1, 1.1.1.184, 1.1.1.2 | AFJ17440_1 | -
ENO: Enolase | D-Glycerate 2-phosphate ⇌ H2O + Phosphoenolpyruvate | cytosol | 4.2.1.11 | AFJ18322_1 | -
PYK: Pyruvate kinase | ADP + H+ + Phosphoenolpyruvate → ATP + Pyruvate | cytosol | 2.7.1.40 | AFJ18289_1 | -
LDH_L: L-lactate dehydrogenase | L-Lactate + Nicotinamide adenine dinucleotide ⇌ H+ + Nicotinamide adenine dinucleotide - reduced + Pyruvate | cytosol | 1.1.1.27 | AFJ18524_1 | -
PGM: Phosphoglycerate mutase | D-Glycerate 2-phosphate ⇌ 3-Phospho-D-glycerate | cytosol | 5.4.2.12 | AFJ17441_1 or AFJ17765_1 or AFJ18066_1 or AFJ18069_1 or AFJ18249_1 | -
PGK: Phosphoglycerate kinase | 3-Phospho-D-glycerate + ATP ⇌ 3-Phospho-D-glyceroyl phosphate + ADP | cytosol | 2.7.2.3 | AFJ18158_1 | -
GAPD: Glyceraldehyde-3-phosphate dehydrogenase | Glyceraldehyde 3-phosphate + Nicotinamide adenine dinucleotide + Phosphate ⇌ 3-Phospho-D-glyceroyl phosphate + H+ + Nicotinamide adenine dinucleotide - reduced | cytosol | 1.2.1.59 | AFJ18468_1 | -
GAPDi_nadp: Glyceraldehyde-3-phosphate dehydrogenase (NAD(P)+) (phosphorylating) | 3-Phospho-D-glyceroyl phosphate + H+ + Nicotinamide adenine dinucleotide phosphate - reduced → Glyceraldehyde 3-phosphate + Nicotinamide adenine dinucleotide phosphate + Phosphate | cytosol | 1.2.1.59 | - | -
FBA: Fructose-bisphosphate aldolase | D-Fructose 1,6-bisphosphate ⇌ Dihydroxyacetone phosphate + Glyceraldehyde 3-phosphate | cytosol | 4.1.2.13 | AFJ17444_1 | -
TPI: Triose-phosphate isomerase | Dihydroxyacetone phosphate ⇌ Glyceraldehyde 3-phosphate | cytosol | 5.3.1.1 | AFJ18157_1 or AFJ18158_1 | -
FBP: Fructose-bisphosphatase | D-Fructose 1,6-bisphosphate + H2O → D-Fructose 6-phosphate + Phosphate | cytosol | 3.1.3.11 | AFJ17960_1 | -
PGI: Glucose-6-phosphate isomerase | D-Glucose 6-phosphate ⇌ D-Fructose 6-phosphate | cytosol | 5.3.1.9 | AFJ17612_1 | -
PFK: Phosphofructokinase | ATP + D-Fructose 6-phosphate → ADP + D-Fructose 1,6-bisphosphate + H+ | cytosol | 2.7.1.11 | - | -
G6PP: Glucose-6-phosphate phosphatase | D-Glucose 6-phosphate + H2O → D-Glucose + Phosphate | cytosol | 3.1.3.9 | AFJ17847_1 or AFJ18155_1 | -
HEX1: Hexokinase (D-glucose:ATP) | ATP + D-Glucose → ADP + D-Glucose 6-phosphate + H+ | cytosol | 2.7.1.2 | AFJ17839_1 or AFJ18483_1 or AFJ18885_1 | -
GLBRAN2: 1,4-alpha-glucan branching enzyme (glycogen -> bglycogen) | Glycogen → Branching glycogen | cytosol | 2.4.1.18 | AFJ18301_1 | -
GLCP2: Glycogen phosphorylase | Branching glycogen + Phosphate → D-Glucose 1-phosphate | cytosol | 2.4.1.1 | AFJ17393_1 | -
GLGC: Glucose-1-phosphate adenylyltransferase | ATP + D-Glucose 1-phosphate + H+ → ADPglucose + Diphosphate | cytosol | 2.7.7.27 | AFJ18220_1 | -
GLCS1: Glycogen synthase (ADPGlc) | ADPglucose → ADP + Glycogen + H+ | cytosol | 2.4.1.21 | - | -
GLCP: Glycogen phosphorylase | Glycogen + Phosphate → D-Glucose 1-phosphate | cytosol | - | AFJ17393_1 or AFJ18301_1 | -
GLDBRAN2: Glycogen debranching enzyme (bglycogen -> glycogen) | Branching glycogen → Glycogen | cytosol | 2.4.1.18 | AFJ18283_1 | -

Genes: AFJ17440_1, AFJ18322_1, AFJ17444_1, AFJ17960_1, AFJ17847_1, AFJ18155_1, AFJ18468_1, AFJ18301_1, AFJ17393_1, AFJ18283_1, AFJ18220_1, AFJ17839_1, AFJ18483_1, AFJ18885_1, AFJ18524_1, AFJ17612_1, AFJ18158_1, AFJ17441_1, AFJ17765_1, AFJ18066_1, AFJ18069_1, AFJ18249_1, AFJ18289_1, AFJ18157_1